One subsystem of Stanieria-Cyanosphaera (paromita98/RECONSTRUCTION-OF-GENOME-SCALE-METABOLIC-MODEL), a genome-scale metabolic model of Stanieria cyanosphaera: 4 reactions and 1 gene.

- CDPcholine + 1,2-Diacyl-sn-glycerol => H+ + CMP + Lecithin in the cytosol. CDP-choline:1,2-diacyl-sn-glycerol cholinephosphotransferase (EC 2.7.8.2, 2.7.8.16), encoded by NC_019748_1_4060665_4059772.
- CDPcholine + 1-Alkyl-2-acetyl-sn-glycerol <=> H+ + CMP + 2-Acetyl-1-alkyl-sn-glycero-3-phosphocholine in the cytosol. CDP-choline:1-alkyl-2-acetylglycerol cholinephosphotransferase (EC 2.7.8.2, 2.7.8.16), encoded by NC_019748_1_4060665_4059772.
- CMP-2-trimethylaminoethylphosphonate + 1,2-Diacyl-sn-glycerol <=> H+ + CMP + Diacylglyceryl-2-trimethylaminoethylphosphonate in the cytosol. CMP-N-trimethyl-2-aminoethylphosphonate:1,2-diacylglycerol cholinephosphotransferase (EC 2.7.8.2, 2.7.8.16), encoded by NC_019748_1_4060665_4059772.
- CDPcholine + 1-Alkyl-2-acylglycerol <=> H+ + CMP + 1-Radyl-2-acyl-sn-glycero-3-phosphocholine in the cytosol. rxn07266 (EC 2.7.8.2, 2.7.8.16), encoded by NC_019748_1_4060665_4059772.

Subsystem: ricinoleate biosynthesis